One subsystem of Lactobacillus rossiae DSM 15814 (Tjmoutinho/Lactobacillus), a genome-scale metabolic model of Furfurilactobacillus rossiae DSM 15814: 7 reactions and 6 genes.
The model file names no subsystems; reactions are grouped by the subsystem or pathway that their identifiers have in BiGG, VMH, KEGG or MetaCyc, so a group may be only a fragment of its pathway.

1. rxn04723, EC 1.2.1.-
   H2O + NAD + 3-Methylsalicylaldehyde <=> NADH + 2 H+ + 3-Methylsalicylate  (cytosol)
   Genes: 1114972_._3_._peg_._1967

2. (2-naphthyl)methanol:NAD+ oxidoreductase, EC 1.1.1.1
   NAD + (2-Naphthyl)methanol <=> NADH + H+ + 2-Naphthaldehyde  (cytosol)
   Genes: 1114972_._3_._peg_._139 or 1114972_._3_._peg_._155 or 1114972_._3_._peg_._17 or 1114972_._3_._peg_._1994 or 1114972_._3_._peg_._2604

3. rxn04737, EC 1.2.1.-
   H2O + NAD + 2-Naphthaldehyde <=> NADH + 2 H+ + 2-Naphthoic acid  (cytosol)
   Genes: 1114972_._3_._peg_._1967

4. salicylaldehyde:NAD+ oxidoreductase, EC 1.2.1.-, 1.2.1.65
   H2O + NAD + Salicylaldehyde <=> NADH + 2 H+ + SALC  (cytosol)
   Genes: 1114972_._3_._peg_._1967

5. 1-hydroxymethylnaphthalene:NAD+ oxidoreductase, EC 1.1.1.1
   NAD + 1-Naphthalenemethanol <=> NADH + H+ + 1-Naphthaldehyde  (cytosol)
   Genes: 1114972_._3_._peg_._139 or 1114972_._3_._peg_._155 or 1114972_._3_._peg_._17 or 1114972_._3_._peg_._1994 or 1114972_._3_._peg_._2604

6. rxn04727, EC 1.2.1.-
   H2O + NAD + 1-Naphthaldehyde <=> NADH + 2 H+ + 1-Naphthoic acid  (cytosol)
   Genes: 1114972_._3_._peg_._1967

7. rxn04744, EC 1.2.1.-
   H2O + NAD + 4-Hydroxymethylsalicylaldehyde <=> NADH + 2 H+ + 4-Hydroxymethylsalicylate  (cytosol)
   Genes: 1114972_._3_._peg_._1967

Subsystem: Naphthalene degradation